hydrogen sulfide biosynthesis II (mammalian) in an organism or community that the file does not name
Subsystem of filtered-Reactions.tbl (DriesClose/Validation-PaRMMoSaHN), a genome-scale metabolic model of an organism or community that the file does not name. It holds 8 reactions and 7 genes.

reaction | equation | compartment | EC | gene rule | PMID
L-homocysteine hydrogen-sulfide-lyase (deaminating; 2-oxobutanoate-forming) | H2O + Homocysteine → H+ + NH3 + 2-Oxobutyrate + H2S | cytosol | 4.4.1.2 | BCPNCO_00570 or BCPNCO_02180 or BCPNCO_02185 or BCPNCO_04915 or BCPNCO_14250 | -
L-serine hydro-lyase (adding hydrogen sulfide, L-cysteine-forming) | H+ + L-Serine + H2S ⇌ H2O + L-Cysteine | cytosol | 4.2.1.22, 4.2.1.21 | BCPNCO_04920 or BCPNCO_11455 | -
L-Cysteine hydrogen-sulfide-lyase (deaminating; pyruvate-forming) | H2O + L-Cysteine → H+ + Pyruvate + NH3 + H2S | cytosol | 4.4.1.1, 4.2.1.15 | BCPNCO_00570 or BCPNCO_02180 or BCPNCO_02185 or BCPNCO_04915 or BCPNCO_14250 | -
L-homocysteine hydrogen-sulfide-lyase | Homocysteine ⇌ H+ + H2S + 2-Aminobut-2-enoate | cytosol | 4.4.1.2 | BCPNCO_00570 or BCPNCO_02180 or BCPNCO_02185 or BCPNCO_04915 or BCPNCO_14250 | -
2-Aminobut-2-enoate aminohydrolase (spontaneous) | H2O + 2-Aminobut-2-enoate → NH3 + 2-Oxobutyrate | cytosol | 4.4.1.2 | BCPNCO_00570 or BCPNCO_02180 or BCPNCO_02185 or BCPNCO_04915 or BCPNCO_14250 | -
L-Serine hydro-lyase (adding homocysteine) | L-Serine + Homocysteine ⇌ H2O + Cystathionine | cytosol | 4.2.1.22, 4.2.1.21 | BCPNCO_04920 or BCPNCO_11455 | -
L-Serine hydro-lyase (adding homocysteine) | L-Serine + Selenohomocysteine ⇌ H2O + Selenocystathionine | cytosol | 4.2.1.22, 4.2.1.21 | BCPNCO_04920 or BCPNCO_11455 | -
L-serine hydro-lyase (adding homocysteine; L-cystathionine-forming) | L-Serine + Homocysteine ⇌ H2O + (2R)-2-azaniumyl-4-{[(2R)-2-azaniumyl-2-carboxylatoethyl]sulfanyl}butanoate | cytosol | 4.2.1.22, 4.2.1.21 | BCPNCO_04920 or BCPNCO_11455 | -